# Biosynthesis of various plant secondary metabolites - Francisella philomiragia O#319-036
KEGG pathway fpm00999
Organism: Francisella philomiragia O#319-036 (Prokaryotes > Bacteria > other Gammaproteobacteria > Francisella)
The steps and any description are KEGG's general ones. This genome's genes are matched to them by orthology.
Class: Metabolism > Biosynthesis of other secondary metabolites

Reactions
L-Methionine => S-Adenosyl-L-methionine. Orthophosphate + Diphosphate + S-Adenosyl-L-methionine <=> ATP + L-Methionine + H2O (R00177, EC 2.5.1.6). Catalysed by S-adenosylmethionine synthetase: metK (LA56_1131).
3-Dehydroshikimate => 3,5-Dehydroshikimate. 3-Dehydroshikimate + NADP+ <=> 3,5-Dehydroshikimate + NADPH + H+ (R12885, EC 1.1.1.25). Catalysed by shikimate dehydrogenase: aroE (LA56_1417).
